# Degradation of flavonoids - Rhizobium sp. Y9
KEGG pathway rhiy00946
Organism: Rhizobium sp. Y9 (Prokaryotes > Bacteria > Alphaproteobacteria > Rhizobium)
Derived from the reference map by orthology, which does not show that the pathway is active here.
Only part of this genome's gene assignments is listed here.
Class: Metabolism > Biosynthesis of other secondary metabolites

Reactions:
* Daidzin => Daidzein. Daidzin + H2O <=> Daidzein + beta-D-Glucose (R13051, EC 3.2.1.21). Catalysed by beta-glucosidase: BLX90_14580.
* Genistin => Genistein. Genistin + H2O <=> Genistein + beta-D-Glucose (R13052, EC 3.2.1.21). Catalysed by beta-glucosidase: BLX90_14580.
* Isoquercitrin => Quercetin. Isoquercitrin + H2O <=> Quercetin + beta-D-Glucose (R13065, EC 3.2.1.21). Catalysed by beta-glucosidase: BLX90_14580.
* Naringenin 7-O-beta-D-glucoside => Naringenin. Naringenin 7-O-beta-D-glucoside + H2O <=> Naringenin + beta-D-Glucose (R13081, EC 3.2.1.21). Catalysed by beta-glucosidase: BLX90_14580.
